AGORA2 Salmonella enterica subsp enterica serovar Enteritidis str CDC 2010K 1791: Galactose metabolism
Organism: Salmonella enterica subsp enterica serovar Enteritidis str CDC 2010K 1791
9 reactions and 10 genes.

1. galactonate dehydratase, EC 4.2.1.6
   D-Galactonate -> 2-Dehydro-3-deoxy-D-galactonate + Water  (cytosol)
   Genes: SEEE1791_RS38310

2. 2-dehydro-3-deoxygalactonokinase, EC 2.7.1.58
   2-Dehydro-3-deoxy-D-galactonate + ATP -> 2-Dehydro-3-deoxy-D-galactonate 6-phosphate + ADP + proton  (cytosol)
   Genes: SEEE1791_RS38300

3. 2-dehydro-3-deoxy-6-phosphogalactonate aldolase, EC 4.1.2.21
   2-Dehydro-3-deoxy-D-galactonate 6-phosphate <-> Glyceraldehyde 3-phosphate + Pyruvate  (cytosol)
   Genes: SEEE1791_RS38305

4. Galactokinase, EC 2.7.1.6
   ATP + D-Galactose -> ADP + D-galactopyranose 1-phosphate + proton  (cytosol)
   Genes: SEEE1791_RS40975

5. Galactose-1-Phosphate Uridylyltransferase, EC 2.7.7.10, 2.7.7.64
   D-galactopyranose 1-phosphate + proton + UTP <-> Diphosphate + UDP-D-galactose(2-)  (cytosol)
   Genes: SEEE1791_RS40970

6. UDPglucose 4-Epimerase, EC 5.1.3.2
   UDPglucose <-> UDP-D-galactose(2-)  (cytosol)
   Genes: SEEE1791_RS39315 or SEEE1791_RS40965

7. UDPglucose-Hexose-1-Phosphate Uridylyltransferase, EC 2.7.7.12
   D-galactopyranose 1-phosphate + UDPglucose <-> D-Glucose 1-phosphate + UDP-D-galactose(2-)  (cytosol)

8. UTP-Glucose-1-Phosphate Uridylyltransferase, EC 2.7.7.9
   D-Glucose 1-phosphate + proton + UTP <-> Diphosphate + UDPglucose  (cytosol)
   Genes: SEEE1791_RS39360 or SEEE1791_RS34850

9. Galactitol-1-phosphate dehydrogenase, EC 1.1.1.251
   Galactitol 1-phosphate + Nicotinamide adenine dinucleotide <-> proton + Nicotinamide adenine dinucleotide - reduced + D-Tagatose 6-phosphate  (cytosol)
   Genes: SEEE1791_RS26405